One subsystem of Path2Models BMID000000141013, a genome-scale metabolic model of Yersinia pestis bv. Antiqua (strain Antiqua): 5 reactions and 5 genes.
The model assigns no subsystems; reactions are grouped by the KEGG pathway of their KEGG reaction, so a group may be only a fragment of its pathway. Arrows are two-way because the pipeline did not curate directions.

reaction | equation | compartment | EC | gene rule | PMID
acetaldehyde:NAD+ oxidoreductase (CoA-acetylating) | H(+) + NADH(2-) + acetyl-CoA(4-) <=> CoA + acetaldehyde + NAD(+) | intracellular | 1.2.1.10 | YPA_1537 or MetaCyc_GHZU_2583_MONOMER | -
R05247 | H(+) + NADH(2-) + dioxygen + p-cumate <=> cis-5,6-dihydroxy-4-isopropylcyclohexa-1,3-dienecarboxylate + NAD(+) | intracellular | 1.13.11.-, 1.14.12.- | YPA_0338 | -
2-Hydroxy-5-methyl-cis,cis-muconate 2-Oxo-5-methyl-cis-muconate isomerase | 2-Hydroxy-5-methyl-cis,cis-muconate <=> 5-methyl-2-oxo-3-hexene-1,6-dioate | intracellular | 5.3.2.- | YPA_3817 | -
R05297 | 2-Hydroxy-cis-hex-2,4-dienoate + H2O <=> 4-hydroxy-2-oxohexanoate | intracellular | 4.2.1.132, 4.2.1.80 | MetaCyc_GHZU_1178_MONOMER | -
R05298 | pyruvate + propanal <=> 4-hydroxy-2-oxohexanoate | intracellular | 4.1.3.-, 4.1.3.39 | - | -

Genes: YPA_1537, MetaCyc_GHZU_2583_MONOMER, YPA_0338, YPA_3817, MetaCyc_GHZU_1178_MONOMER

Subsystem: Xylene degradation